One subsystem of AGORA2 Escherichia coli TW15901, a genome-scale metabolic model of Escherichia coli TW15901, version 2.01: 20 reactions and 11 genes.

- adenosyl-cobyric acid + 1-Aminopropan-2-ol + ATP -> Adenosyl cobinamide + ADP + H+ + phosphate in the cytosol. adenosylcobinamide-phosphate synthase (EC 6.3.1.10), encoded by 1005562.3.1350.peg.
- Adenosyl cobinamide + ATP -> Adenosyl cobinamide phosphate + ADP + H+ in the cytosol. Adenosyl cobinamide kinase (EC 2.7.1.156), encoded by BD75_RS0124010.
- Adenosyl cobinamide phosphate + GTP + H+ -> Adenosine-GDP-cobinamide + Diphosphate in the cytosol. Adenosyl cobinamide phosphate guanyltransferase (EC 2.7.1.156), encoded by 1005562.3.2301_35.peg.
- Adenosine-GDP-cobinamide + N1-(alpha-D-ribosyl)-5,6-dimethylbenzimidazole -> Adenosylcobalamin + GMP + H+ in the cytosol. Adenosylcobalamin 5-phosphate synthase (EC 3.1.3.73), encoded by 1005562.3.2300_37.peg.
- ATP + Cob(I)alamin + H+ <-> Adenosylcobalamin + triphosphate(5-) in the cytosol. cob(I)alamin adenosyltransferase (EC 2.5.1.17), no gene assigned.
- ATP + Cobinamide + H+ <-> Adenosyl cobinamide + triphosphate(5-) in the cytosol. Cobinamide adenyltransferase (EC 2.5.1.17), encoded by BD75_RS15200.
- Adenosyl cobinamide + GTP -> Adenosyl cobinamide phosphate + GDP + H+ in the cytosol. Adenosyl cobinamide kinase (GTP) (EC 2.7.1.156), encoded by BD75_RS0124010.
- adenosyl-cobyric acid + D-1-Aminopropan-2-ol O-phosphate + ATP -> Adenosyl cobinamide phosphate + ADP + H+ + phosphate in the cytosol. adenosylcobinamide-phosphate synthase (EC 6.3.1.10), encoded by 1005562.3.1350.peg.
- S-Adenosyl-L-methionine + cobalt-precorrin 4 -> S-Adenosyl-L-homocysteine + cobalt-precorrin 5 + H+ in the cytosol. precorrin-4 C11-methyltransferase (EC 2.1.1.133), no gene assigned.
- S-Adenosyl-L-methionine + Precorrin 1 <-> S-Adenosyl-L-homocysteine + dihydrosirohydrochlorin in the cytosol. S adenosyl L methionine precorrin 1 C methyltransferase, encoded by BD75_RS05430.
- S-Adenosyl-L-methionine + Uroporphyrinogen III <-> S-Adenosyl-L-homocysteine + H+ + Precorrin 1 in the cytosol. S adenosyl L methionine uroporphyrinogen III C methyltransferase, encoded by BD75_RS05430.
- dihydrosirohydrochlorin + NAD+ -> H+ + NADH + sirohydrochlorin in the cytosol. sirohydrochlorin dehydrogenase (NAD) (EC 1.3.1.76, 2.1.1.107), encoded by 1005562.3.3691_1.peg or 1005562.3.3691_1.peg.
- Fe2+ + sirohydrochlorin -> 3 H+ + Siroheme in the cytosol. sirohydrochlorin ferrochelatase (EC 2.1.1.107, 1.3.1.76, 4.99.1.4), encoded by BD75_RS05430.
- S-Adenosyl-L-methionine + cobalt-precorrin 5 + H2O -> Acetaldehyde + S-Adenosyl-L-homocysteine + cobalt-precorrin 6 + H+ in the cytosol. precorrin-5 C1-methyltransferase (EC 2.1.1.-), no gene assigned.
- 2 S-Adenosyl-L-methionine + Coproporphyrinogen III -> 2 CO2 + 2 5-Deoxyadenosine + 2 L-methionine + Protoporphyrinogen IX in the cytosol. Oxygen Independent coproporphyrinogen-III oxidase (EC 1.3.99.22), encoded by BD75_RS02870.
- 3 Fumarate + Protoporphyrinogen IX -> Protoporphyrin + 3 Succinate in the cytosol. protoporphyrinogen oxidase (anaerobic) (EC 1.3.3.4), encoded by BD75_RS02925.
- 2 Cob(II)yrinate a,c diamide + NADH -> 2 Cob(I)yrinate a,c diamide + H+ + NAD+ in the cytosol. cob(II)yrinic acid a,c-diamide reductase (EC 1.16.8.1), no gene assigned.
- ATP + Cob(I)yrinate a,c diamide + H+ -> Adenosyl cobyrinate diamide + triphosphate(5-) in the cytosol. cob(I)yrinic acid a,c-diamide adenosyltransferase (EC 2.5.1.17), encoded by 1005562.3.1577_31.peg.
- ATP + L-threonine -> ADP + H+ + L-Threonine O-3-phosphate in the cytosol. L threonine kinase (EC 2.7.1.177), no gene assigned.
- N1-(5-Phospho-alpha-D-ribosyl)-5,6-dimethylbenzimidazole + H2O -> phosphate + N1-(alpha-D-ribosyl)-5,6-dimethylbenzimidazole in the cytosol. alpha-ribazole 5-phosphate phosphatase (EC 3.1.3.-), encoded by BD75_RS19335.

Subsystem: Vitamin B12 metabolism